Purine metabolism in an organism or community that the file does not name
Subsystem of Model Exported from COBRA Toolbox (yms-xjtu/gsmmv1), a genome-scale metabolic model of an organism or community that the file does not name. It holds 59 reactions and 40 genes.

1. ATP diphosphate-lyase (cyclizing; 3',5'-cyclic-AMP-forming) (rxn00065_c0), EC 4.6.1.1
   ATP → PPi + H+ + cAMP  (cytosol)
   Genes: TX73_RS06175 or TX73_RS06275 or TX73_RS11850 or TX73_RS08125 or TX73_RS04055

2. ATP:AMP phosphotransferase (rxn00097_c0), EC 2.7.4.3
   ATP + AMP + H+ ⇌ 2 ADP  (cytosol)
   Genes: TX73_RS16700

3. Adenosine 5'-monophosphate phosphohydrolase (rxn00132_c0), EC 3.1.3.5
   H2O + AMP → Phosphate + Adenosine  (cytosol)
   Genes: TX73_RS14710 or TX73_RS04920

4. Adenosine:phosphate alpha-D-ribosyltransferase (rxn01138_c0), EC 2.4.2.1
   Phosphate + Adenosine ⇌ Ribose 1-phosphate + Adenine  (cytosol)

5. AMP:diphosphate phospho-D-ribosyltransferase (rxn00139_c0), EC 2.4.2.7
   PRPP + Adenine → PPi + AMP + H+  (cytosol)
   Genes: TX73_RS23325

6. ATP:GDP phosphotransferase (rxn00237_c0), EC 2.7.4.6
   ATP + GDP ⇌ ADP + GTP  (cytosol)
   Genes: TX73_RS15810

7. guanosine-3',5'-bis(diphosphate) 3'-diphosphohydrolase (rxn00242_c0), EC 3.1.7.2
   H2O + Guanosine 3',5'-bis(diphosphate) → PPi + GDP  (cytosol)
   Genes: TX73_RS13955

8. ATP:GTP 3'-diphosphotransferase (rxn00303_c0), EC 2.7.6.5
   ATP + GTP → AMP + 2 H+ + Guanosine 5'-triphosphate,3'-diphosphate  (cytosol)
   Genes: TX73_RS13955

9. GTP:pyruvate 2-O-phosphotransferase (rxn00304_c0), EC 2.7.1.40
   Pyruvate + GTP → Phosphoenolpyruvate + H+ + GDP  (cytosol)
   Genes: TX73_RS21735

10. dATP:pyruvate 2-O-phosphotransferase (rxn00840_c0), EC 2.7.1.40
   Pyruvate + dATP ⇌ Phosphoenolpyruvate + H+ + dADP  (cytosol)
   Genes: TX73_RS21735

11. dGTP:pyruvate 2-O-phosphotransferase (rxn01354_c0), EC 2.7.1.40
   Pyruvate + dGTP ⇌ Phosphoenolpyruvate + H+ + dGDP  (cytosol)
   Genes: TX73_RS21735

12. ATP:dGDP phosphotransferase (rxn01353_c0), EC 2.7.4.6
   ATP + dGDP ⇌ ADP + dGTP  (cytosol)
   Genes: TX73_RS15810

13. 2'-Deoxyguanosine 5'-triphosphate diphosphohydrolase (rxn01351_c0), EC 3.6.1.-
   H2O + dGTP → PPi + 2 H+ + dGMP  (cytosol)
   Genes: TX73_RS14555

14. 2'-Deoxyguanosine 5'-monophosphate phosphohydrolase (rxn01445_c0), EC 3.1.3.5, 3.1.3.89
   H2O + dGMP → Phosphate + Deoxyguanosine  (cytosol)
   Genes: TX73_RS05475 or TX73_RS14710 or TX73_RS04920

15. ATP:(d)GMP phosphotransferase (rxn01509_c0), EC 2.7.4.8
   ATP + H+ + dGMP ⇌ ADP + dGDP  (cytosol)
   Genes: TX73_RS15875

16. ATP:dADP phosphotransferase (rxn00839_c0), EC 2.7.4.6
   ATP + dADP ⇌ ADP + dATP  (cytosol)
   Genes: TX73_RS15810

17. ATP:dAMP phosphotransferase (rxn01127_c0), EC 2.7.4.3
   ATP + H+ + dAMP ⇌ ADP + dADP  (cytosol)
   Genes: TX73_RS16700

18. ATP:sulfate adenylyltransferase (rxn00379_c0), EC 2.7.7.4
   ATP + Sulfate ⇌ PPi + APS  (cytosol)
   Genes: TX73_RS03885 or TX73_RS03890

19. ATP:IDP phosphotransferase (rxn00515_c0), EC 2.7.4.6
   ATP + IDP ⇌ ADP + ITP  (cytosol)
   Genes: TX73_RS15810

20. Inosine 5'-triphosphate pyrophosphohydrolase (rxn00514_c0), EC 3.6.1.66
   H2O + ITP → PPi + 2 H+ + IMP  (cytosol)
   Genes: TX73_RS01705

21. Inosine 5'-monophosphate phosphohydrolase (rxn00831_c0), EC 3.1.3.5
   H2O + IMP → Phosphate + Inosine  (cytosol)
   Genes: TX73_RS14710 or TX73_RS04920

22. IMP 1,2-hydrolase (decyclizing) (rxn00832_c0), EC 3.5.4.10
   H2O + IMP ⇌ FAICAR  (cytosol)
   Genes: TX73_RS00145

23. 10-Formyltetrahydrofolate:5'-phosphoribosyl-5-amino-4-imidazolecarboxamide formyltransferase (rxn03137_c0), EC 2.1.2.3
   10-Formyltetrahydrofolate + AICAR ⇌ Tetrahydrofolate + FAICAR  (cytosol)
   Genes: TX73_RS00145

24. 10-Formyltetrahydrofolate:5'-phosphoribosylglycinamide formyltransferase (rxn03004_c0), EC 2.1.2.2
   10-Formyltetrahydrofolate + GAR ⇌ H+ + Tetrahydrofolate + N-Formyl-GAR  (cytosol)
   Genes: TX73_RS15790

25. 5'-Phosphoribosylformylglycinamide:L-glutamine amido-ligase (ADP-forming) (rxn03084_c0), EC 6.3.5.3
   H2O + ATP + L-Glutamine + N-Formyl-GAR → ADP + Phosphate + H+ + L-Glutamate + 5'-Phosphoribosylformylglycinamidine  (cytosol)
   Genes: TX73_RS19765 and TX73_RS19775 and TX73_RS08205

26. 2-(Formamido)-N1-(5-phosphoribosyl)acetamidine cyclo-ligase (ADP-forming) (rxn02937_c0), EC 6.3.3.1
   ATP + 5'-Phosphoribosylformylglycinamidine → ADP + Phosphate + H+ + AIR  (cytosol)
   Genes: TX73_RS15785

27. 5-amino-1-(5-phospho-D-ribosyl)imidazole:carbon-dioxide ligase (ADP-forming) (rxn05114_c0), EC 6.3.4.18
   ATP + H2CO3 + AIR → ADP + Phosphate + H+ + 5-phosphoribosyl-5-carboxyaminoimidazole  (cytosol)
   Genes: TX73_RS21645

28. 5-carboxyamino-1-(5-phospho-D-ribosyl)imidazole carboxymutase (rxn05115_c0), EC 5.4.99.18
   5-phosphoribosyl-5-carboxyaminoimidazole ⇌ 5'-Phosphoribosyl-4-carboxy-5-aminoimidazole  (cytosol)
   Genes: TX73_RS21640

29. 1-(5-Phosphoribosyl)-5-amino-4-carboxyimidazole:L-aspartate ligase (ADP-forming) (rxn03147_c0), EC 6.3.2.6
   ATP + L-Aspartate + 5'-Phosphoribosyl-4-carboxy-5-aminoimidazole → ADP + Phosphate + H+ + SAICAR  (cytosol)
   Genes: TX73_RS02890 or TX73_RS19780

30. 1-(5'-Phosphoribosyl)-5-amino-4-(N-succinocarboxamide)-imidazole AMP-lyase (rxn03136_c0), EC 4.3.2.2
   SAICAR ⇌ H+ + Fumarate + AICAR  (cytosol)
   Genes: TX73_RS19760

31. N6-(1,2-dicarboxyethyl)AMP AMP-lyase (fumarate-forming) (rxn00800_c0), EC 4.3.2.2
   Adenylosuccinate ⇌ AMP + Fumarate  (cytosol)
   Genes: TX73_RS19760 or TX73_RS19760

32. 1-(5'-Phosphoribosyl)-5-amino-4-imidazolecarboxamide:pyrophosphate phosphoribosyltransferase (rxn03039_c0), EC 2.4.2.7
   PPi + H+ + AICAR ⇌ PRPP + 5-Amino-4-imidazolecarboxyamide  (cytosol)
   Genes: TX73_RS23325

33. phosphoribosyl pyrophosphate amidotransferase (rxn00790_c0), EC 2.4.2.14
   H2O + PRPP + L-Glutamine → PPi + H+ + L-Glutamate + 5-Phosphoribosylamine  (cytosol)
   Genes: TX73_RS15990

34. 5-Phospho-D-ribosylamine:glycine ligase (ADP-forming) (rxn02895_c0), EC 6.3.4.13
   ATP + Glycine + 5-Phosphoribosylamine → ADP + Phosphate + H+ + GAR  (cytosol)
   Genes: TX73_RS05965

35. GMP:diphosphate 5-phospho-alpha-D-ribosyltransferase (rxn00915_c0), EC 2.4.2.22
   PRPP + Guanine → PPi + H+ + GMP  (cytosol)
   Genes: TX73_RS11245

36. ATP:GMP phosphotransferase (rxn00239_c0), EC 2.7.4.8
   ATP + H+ + GMP ⇌ ADP + GDP  (cytosol)
   Genes: TX73_RS15875

37. inosine-5'-phosphate:NADP+ oxidoreductase (aminating) (rxn00837_c0), EC 1.7.1.7
   NADPH + 2 H+ + GMP → NADP + NH3 + IMP  (cytosol)
   Genes: TX73_RS23695

38. IMP:NAD+ oxidoreductase (rxn00834_c0), EC 1.1.1.205
   H2O + NAD + IMP → NADH + H+ + XMP  (cytosol)
   Genes: TX73_RS11355

39. Xanthosine-5'-phosphate:L-glutamine amido-ligase (AMP-forming) (rxn00917_c0), EC 6.3.5.2
   H2O + ATP + L-Glutamine + XMP → PPi + AMP + 3 H+ + L-Glutamate + GMP  (cytosol)
   Genes: TX73_RS11370 or TX73_RS11370

40. Guanosine 5'-monophosphate phosphohydrolase (rxn00913_c0), EC 3.1.3.5
   H2O + GMP → Phosphate + Guanosine  (cytosol)
   Genes: TX73_RS14710 or TX73_RS04920

41. Xanthosine 5'-phosphate phosphohydrolase (rxn01961_c0), EC 3.1.3.5
   H2O + XMP → Phosphate + Xanthosine  (cytosol)
   Genes: TX73_RS14710 or TX73_RS04920

42. Xanthosine-5'-phosphate:ammonia ligase (AMP-forming) (rxn00916_c0), EC 6.3.4.1
   ATP + NH3 + XMP → PPi + AMP + 3 H+ + GMP  (cytosol)

43. IMP:L-aspartate ligase (GDP-forming) (rxn00838_c0), EC 6.3.4.4
   GTP + L-Aspartate + IMP → Phosphate + 2 H+ + GDP + Adenylosuccinate  (cytosol)
   Genes: TX73_RS22255

44. XMP:pyrophosphate phosphoribosyltransferase (rxn01544_c0), EC 2.4.2.22
   PRPP + XAN → PPi + H+ + XMP  (cytosol)
   Genes: TX73_RS11245

45. 1-(5-Phospho-D-ribosyl)-5-amino-4-imidazolecarboxylate carboxy-lyase (rxn02938_c0), EC 4.1.1.21
   H+ + 5'-Phosphoribosyl-4-carboxy-5-aminoimidazole → CO2 + AIR  (cytosol) Closed in the default model.

46. ADPribose ribophosphohydrolase (rxn00775_c0), EC 3.6.1.13
   H2O + ADPribose → AMP + 2 H+ + ribose-5-phosphate  (cytosol)
   Genes: TX73_RS19105

47. ATP:D-ribose-5-phosphate diphosphotransferase (rxn00770_c0), EC 2.7.6.1
   ATP + ribose-5-phosphate → AMP + H+ + PRPP  (cytosol)
   Genes: TX73_RS22610 or TX73_RS21500

48. 2'-Deoxyadenosine 5'-diphosphate:oxidized-thioredoxin 2'-oxidoreductase (rxn05231_c0), EC 1.17.4.1
   ADP + trdrd → H2O + dADP + trdox  (cytosol)

49. 2'-Deoxyguanosine 5'-diphosphate:oxidized-thioredoxin 2'-oxidoreductase (rxn05233_c0), EC 1.17.4.1
   GDP + trdrd → H2O + dGDP + trdox  (cytosol)
   Genes: TX73_RS00380

50. 2'-Deoxyadenosine 5'-monophosphate phosphohydrolase (rxn01507_c0), EC 3.1.3.5
   H2O + dAMP → Phosphate + Deoxyadenosine  (cytosol)
   Genes: TX73_RS14710 or TX73_RS04920

51. XTP pyrophosphohydrolase (rxn01962_c0), EC 3.6.1.66
   H2O + XTP → PPi + 2 H+ + XMP  (cytosol)
   Genes: TX73_RS01705

52. ATP:dIDP phosphotransferase (rxn02517_c0), EC 2.7.4.6
   ATP + dIDP ⇌ ADP + dITP  (cytosol)
   Genes: TX73_RS15810

53. 2'-Deoxyinosine-5'-triphosphate pyrophosphohydrolase (rxn02518_c0), EC 3.6.1.19
   H2O + dITP → PPi + 2 H+ + dIMP  (cytosol)
   Genes: TX73_RS01705

54. rxn04132 (rxn04132_c0)
   H2O + 5-Hydroxyisourate → CO2 + H+ + (R)-Allantoin  (cytosol)

55. rxn04133 (rxn04133_c0), EC 4.1.1.97
   H2O + 5-Hydroxyisourate → CO2 + Allantoin  (cytosol)

56. rxn04457 (rxn04457_c0)
   5-Hydroxy-2-oxo-4-ureido-2,5-dihydro-1H-imidazole-5-carboxylate → CO2 + (R)-Allantoin  (cytosol)

57. （S)-ureidoglycolate amidohydrolase (decarboxylating (rxn00327_c0), EC 3.5.1.116
   H2O + 2 H+ + Ureidoglycolate → CO2 + 2 NH3 + Glyoxalate  (cytosol)

58. 2-oxo-4-hydroxy-4-carboxy-5-ureidoimidazoline decarboxylase (rxn04456_c0), EC 4.1.1.-
   H+ + 5-Hydroxy-2-oxo-4-ureido-2,5-dihydro-1H-imidazole-5-carboxylate → CO2 + Allantoin  (cytosol)

59. Deoxyguanosine:orthophosphate ribosyltransferase (rxn01446_c0), EC 2.4.2.1
   Guanine + deoxyribose-1-phosphate → Phosphate + Deoxyguanosine  (cytosol)

Genes: TX73_RS22610, TX73_RS21500, TX73_RS06175, TX73_RS06275, TX73_RS11850, TX73_RS08125, TX73_RS04055, TX73_RS16700, TX73_RS14710, TX73_RS04920, TX73_RS23325, TX73_RS15810, TX73_RS15875, TX73_RS13955, TX73_RS21735, TX73_RS03885, TX73_RS03890, TX73_RS01705, TX73_RS19105, TX73_RS15990, TX73_RS19760, TX73_RS00145, TX73_RS11355, TX73_RS23695, TX73_RS22255, TX73_RS11245, TX73_RS11370, TX73_RS14555, TX73_RS05475, TX73_RS00380, TX73_RS05965, TX73_RS15785, TX73_RS15790, TX73_RS19765, TX73_RS19775, TX73_RS08205, TX73_RS02890, TX73_RS19780, TX73_RS21645, TX73_RS21640